1263762.3 (emmamglass/Bacterial_Pathogens_GENRE_Database): Valine, leucine and isoleucine degradation
Organism: Mycoplasmoides pneumoniae 85084
3 reactions and 1 gene.
The model file names no subsystems; reactions are grouped by the subsystem or pathway that their identifiers have in BiGG, VMH, KEGG or MetaCyc, so a group may be only a fragment of its pathway.
Identifiers like dex:HWD60_13890 are KEGG genes, often of other species, which seem to stand in for this genome's matching genes.

- Methacrylyl-CoA + H2O ⇌ (S)-3-Hydroxyisobutyryl-CoA in the cytosol. (S)-3-Hydroxyisobutyryl-CoA hydro-lyase (EC 4.2.1.17), encoded by dex:HWD60_13890.
- Dimethylacryloyl-CoA + H2O ⇌ 3-Hydroxyisovaleryl-CoA in the cytosol. Enoyl-Coa Hydratase, 3-Hydroxyisovaleryl-Coa Forming (EC 4.2.1.17), encoded by dex:HWD60_13890.
- 2-methyl-3-hydroxy-butyryl-CoA ⇌ Tiglyl-CoA + H2O in the cytosol. Unsaturated Acyl-Coa Hydratase (EC 4.2.1.17), encoded by dex:HWD60_13890.